One subsystem of Gut microbiome atlas model msp_0360, a genome-scale metabolic model of [Clostridium] asparagiforme == lavalense (metagenomic species pangenome msp_0360): 9 reactions.
The model file names no subsystems; reactions are grouped by the subsystem or pathway that their identifiers have in BiGG, VMH, KEGG or MetaCyc, so a group may be only a fragment of its pathway.

1. (2S,3R)-3-Hydroxybutane-1,2,3-tricarboxylate pyruvate-lyase, EC 4.1.3.30
   Methylisocitrate => Pyruvate + Succinate  (cytosol)

2. 3-Oxopropanoate:NADP+ oxidoreductase (decarboxylating,, EC 1.2.1.18
   NADP + CoA + 3-Oxopropanoate => NADPH + H+ + Malonyl-CoA  (cytosol)

3. 2-Hydroxybutyrate:NAD+ oxidoreductase, EC 1.1.1.27
   NADH + H+ + 2-Oxobutyrate => NAD + 2-Hydroxybutyrate  (cytosol)

4. Glycerone-phosphate phospho-lyase, EC 4.2.3.3
   Glycerone-phosphate => Phosphate + H+ + 2-Oxopropanal  (cytosol)

5. ATP:acetate phosphotransferase, EC 2.7.2.1, 2.7.2.15
   ADP + Propionyl phosphate => ATP + H+ + Propionate  (cytosol)

6. Propanoate:CoA ligase (ADP-forming), EC 6.2.1.13
   ATP + CoA + Propionate <=> ADP + Phosphate + Propionyl-CoA  (cytosol)

7. 3-Oxopropanoate:NAD+ oxidoreductase (decarboxylating,, EC 1.2.1.18
   NAD + CoA + 3-Oxo-2-methylpropanoate => NADH + H+ + L-methylmalonyl-CoA  (cytosol)

8. 2-Hydroxybutane-1,2,3-tricarboxylate hydro-lyase, EC 4.2.1.79
   2-Methylcitrate <=> H2O + cis-2-Methylaconitate  (cytosol)

9. Acetyl-CoA:formate C-acetyltransferase, EC 2.3.1.54
   CoA + 2-Oxobutyrate => Formate + Propionyl-CoA  (cytosol)

Subsystem: Propanoate metabolism